MetaCyc:sucrose biosynthesis II in an organism or community that the file does not name
Subsystem of Model Exported from COBRA Toolbox (emilpaulitz/PCM), a genome-scale metabolic model of an organism or community that the file does not name. It holds 5 reactions and 11 genes.

1. alpha-D-Glucose 6-phosphate ketol-isomerase, EC 5.3.1.9
   alpha-D-Glucose 6-phosphate <-> D-Fructose 6-phosphate  (chloroplast)
   Genes: AXG93_1487s1300

2. UDP-glucose:D-fructose-6-phosphate 2-alpha-D-glucosyltransferase, EC 2.4.1.14
   UDP-Glucose + D-Fructose 6-phosphate -> Uridine diphosphate + H+, proton + Sucrose 6'-phosphate  (chloroplast)
   Genes: Potri.018G124700 or Potri.018G025100 or Potri.006G064300 or Potri.017G057800 or Potri.013G095500 or Potri.001G317600
   Note: Evidence and GPR from Uniprot or BRENDA

3. alpha-D-glucose 1,6-phosphomutase, EC 5.4.2.2
   2 H+, proton + Glucose 1-phosphate <-> D-Glucose 6-phosphate  (chloroplast)
   Genes: AXG93_3751s1040

4. sucrose-6F-phosphate phosphohydrolase, EC 3.1.3.24
   H2O, water + Sucrose 6'-phosphate -> Orthophosphate + 2 H+, proton + Sucrose  (chloroplast)
   Genes: Potri.006G199800 or Potri.008G013300 or Potri.016G066100
   Note: Evidence and GPR from Uniprot or BRENDA

5. Phosphoglucomutase, EC 5.4.2.2
   beta-D-glucose 6-phosphate <-> Glucose 1-phosphate  (chloroplast)
   Genes: AXG93_3751s1040